# Thiamine metabolism - Burkholderia oklahomensis C6786
KEGG pathway boc00730
Organism: Burkholderia oklahomensis C6786 (Prokaryotes > Bacteria > Betaproteobacteria > Burkholderia)
Derived from the reference map by orthology, which does not show that the pathway is active here.
Class: Metabolism > Metabolism of cofactors and vitamins

[Thiamine salvage pathway, HMP/HET => TMP (module M00899, complete in this genome)]
Step 1: 5-(2-Hydroxyethyl)-4-methylthiazole => 4-Methyl-5-(2-phosphooxyethyl)thiazole. ATP + 5-(2-Hydroxyethyl)-4-methylthiazole <=> ADP + 4-Methyl-5-(2-phosphooxyethyl)thiazole (R04448, EC 2.7.1.50). Catalysed by hydroxyethylthiazole kinase: BG90_5302.
Step 2: New starting compound: 4-Amino-5-hydroxymethyl-2-methylpyrimidine => 4-Amino-2-methyl-5-(phosphooxymethyl)pyrimidine. ATP + 4-Amino-5-hydroxymethyl-2-methylpyrimidine <=> ADP + 4-Amino-2-methyl-5-(phosphooxymethyl)pyrimidine (R03471, EC 2.7.1.49). Catalysed by hydroxymethylpyrimidine/phosphomethylpyrimidine kinase: BG90_2374, thiD (BG90_2955), thiD (BG90_5343).
Step 3: 4-Amino-2-methyl-5-(phosphooxymethyl)pyrimidine => 4-Amino-5-hydroxymethyl-2-methylpyrimidine diphosphate. ATP + 4-Amino-2-methyl-5-(phosphooxymethyl)pyrimidine <=> ADP + 4-Amino-5-hydroxymethyl-2-methylpyrimidine diphosphate (R04509, EC 2.7.4.7). Catalysed by hydroxymethylpyrimidine/phosphomethylpyrimidine kinase: BG90_2374, thiD.
Step 4: 4-Amino-5-hydroxymethyl-2-methylpyrimidine diphosphate + 4-Methyl-5-(2-phosphooxyethyl)thiazole => Thiamin monophosphate. 4-Amino-5-hydroxymethyl-2-methylpyrimidine diphosphate + 4-Methyl-5-(2-phosphooxyethyl)thiazole <=> Diphosphate + Thiamin monophosphate (R03223, EC 2.5.1.3). Catalysed by thiamine-phosphate pyrophosphorylase: thiE (BG90_1867).

[Thiamine biosynthesis, prokaryotes, AIR (+ DXP/glycine) => TMP/TPP (module M00895, partly present)]
Step 1: Sulfur-carrier protein => Adenylyl-[sulfur-carrier protein]. Reaction R07459. No gene is listed for this step.
Step 2: Adenylyl-[sulfur-carrier protein] => Thiocarboxy-[sulfur-carrier protein]. Reaction R07461. No gene is listed for this step.
Step 3: New starting compound: Glycine => Iminoglycine. Glycine + Oxygen <=> Iminoglycine + Hydrogen peroxide (R07463, EC 1.4.3.19). Catalysed by glycine oxidase: BG90_1864.
Step 4: 1-Deoxy-D-xylulose 5-phosphate + Iminoglycine + Thiocarboxy-[sulfur-carrier protein] => 2-[(2R,5Z)-2-Carboxy-4-methylthiazol-5(2H)-ylidene]ethyl phosphate. 1-Deoxy-D-xylulose 5-phosphate + Iminoglycine + Thiocarboxy-[sulfur-carrier protein] <=> 2-[(2R,5Z)-2-Carboxy-4-methylthiazol-5(2H)-ylidene]ethyl phosphate + Sulfur-carrier protein + 2 H2O (R10247, EC 2.8.1.10). Catalysed by thiazole synthase: BG90_1866.
Step 5: 2-[(2R,5Z)-2-Carboxy-4-methylthiazol-5(2H)-ylidene]ethyl phosphate => 2-(2-Carboxy-4-methylthiazol-5-yl)ethyl phosphate. Reaction R09977. No gene is listed for this step.
Step 6: New starting compound: Aminoimidazole ribotide => 4-Amino-2-methyl-5-(phosphooxymethyl)pyrimidine. Aminoimidazole ribotide + S-Adenosyl-L-methionine <=> 4-Amino-2-methyl-5-(phosphooxymethyl)pyrimidine + 5'-Deoxyadenosine + L-Methionine + Formate + CO (R03472, EC 4.1.99.17). Catalysed by phosphomethylpyrimidine synthase: thiC (BG90_305).
Step 7: 4-Amino-2-methyl-5-(phosphooxymethyl)pyrimidine => 4-Amino-5-hydroxymethyl-2-methylpyrimidine diphosphate. Reaction R04509 (BG90_2374, thiD), as in step 3 of module M00899.
Step 8: 4-Amino-5-hydroxymethyl-2-methylpyrimidine diphosphate + 2-(2-Carboxy-4-methylthiazol-5-yl)ethyl phosphate => Thiamin monophosphate. 4-Amino-5-hydroxymethyl-2-methylpyrimidine diphosphate + 2-(2-Carboxy-4-methylthiazol-5-yl)ethyl phosphate <=> Thiamin monophosphate + Diphosphate + CO2 (R10712, EC 2.5.1.3). Catalysed by thiamine-phosphate pyrophosphorylase: thiE.
Step 9: Thiamin monophosphate => Thiamin diphosphate. ATP + Thiamin monophosphate <=> ADP + Thiamin diphosphate (R00617, EC 2.7.4.16). Catalysed by thiamine-monophosphate kinase: thiL (BG90_2111).

[Further reactions]
* Thiamin monophosphate => Thiamine. Thiamin monophosphate + H2O <=> Thiamine + Orthophosphate (R02135, EC 3.1.3.1, 3.1.3.100). Catalysed by alkaline phosphatase: BG90_1227, BG90_1228; ribosome biogenesis GTPase / thiamine phosphate phosphatase: rsgA (BG90_2603).
* Thiamin diphosphate => Thiamin monophosphate. Thiamin diphosphate + H2O <=> Thiamin monophosphate + Orthophosphate (R00615, EC 3.6.1.-). Catalysed by ribosome biogenesis GTPase / thiamine phosphate phosphatase: rsgA.
* Thiamin diphosphate => Thiamin triphosphate. Thiamin diphosphate + ADP <=> Thiamin triphosphate + AMP (R11319, EC 2.7.4.3). Catalysed by adenylate kinase: adk (BG90_760).
* Thiamine => 5-(2-Hydroxyethyl)-4-methylthiazole. Thiamine + Pyridine <=> Heteropyrithiamine + 5-(2-Hydroxyethyl)-4-methylthiazole (R02863, EC 2.5.1.2). Catalysed by thiamine pyridinylase: BG90_5344.
* D-Glyceraldehyde 3-phosphate + Pyruvate => 1-Deoxy-D-xylulose 5-phosphate. Pyruvate + D-Glyceraldehyde 3-phosphate <=> 1-Deoxy-D-xylulose 5-phosphate + CO2 (R05636, EC 2.2.1.7). Catalysed by 1-deoxy-D-xylulose-5-phosphate synthase: dxs (BG90_4628).
* [Enzyme]-cysteine + L-Cysteine => [Enzyme]-S-sulfanylcysteine. [Enzyme]-cysteine + L-Cysteine <=> [Enzyme]-S-sulfanylcysteine + L-Alanine (R07460, EC 2.8.1.7). Catalysed by cysteine desulfurase: iscS (BG90_2819).

[Modules complete in this genome]
* Thiamine salvage pathway, HMP/HET => TMP (M00899)
